Reactions with no subsystem in Corynebacterium diphtheriae (strain ATCC 27012 / C7 (beta)) (part 4 of 4)
Subsystem of Path2Models BMID000000140523, a genome-scale metabolic model of Corynebacterium diphtheriae (strain ATCC 27012 / C7 (beta)). It holds 632 reactions and 309 genes.

490. MNXR24322_i, EC 3.1.26.12
   5S rRNA + 2 a single-stranded RNA ⇌ 9S rRNA  (intracellular)
   Genes: MetaCyc_GHGE_1729_MONOMER or MetaCyc_GHGE_1806_MONOMER

491. MNXR24323_i, EC 3.1.26.12
   RNase G degradation substrate mRNA ⇌ 2 a single-stranded RNA  (intracellular)
   Genes: MetaCyc_GHGE_1729_MONOMER or MetaCyc_GHGE_1806_MONOMER

492. MNXR19663_i, EC 3.1.26.3
   RNase III mRNA processing substrate ⇌ RNase III processing product mRNA + 2 a single-stranded RNA  (intracellular)
   Genes: MetaCyc_GHGE_1576_MONOMER or MetaCyc_GHGE_1729_MONOMER

493. MNXR19665_i, EC 3.1.26.5
   a tRNA precursor with a 5' extension and a short 3' extension ⇌ a single-stranded RNA + a tRNA precursor with a short 3' extension  (intracellular)
   Genes: MetaCyc_GHGE_1729_MONOMER or MetaCyc_GHGE_2414_MONOMER

494. MNXR38000_i, EC 2.7.7.56
   ribonucleoside diphosphate + an uncharged tRNA ⇌ a tRNA precursor with a short 3' extension + phosphate  (intracellular)
   Genes: MetaCyc_GHGE_1859_MONOMER or MetaCyc_GHGE_2401_MONOMER

495. MNXR38001_i, EC 3.1.13.5
   a tRNA precursor with a 5' extension and a short 3' extension ⇌ a tRNA precursor with a 5' extension + a nucleoside monophosphate  (intracellular)
   Genes: MetaCyc_GHGE_1443_MONOMER

496. MNXR37944_i, EC 3.1.13.1
   a tRNA precursor with a 5' extension and a long 3' trailer ⇌ a tRNA precursor with a 5' extension + a nucleoside monophosphate  (intracellular)

497. MNXR37999_i, EC 2.7.7.56
   ribonucleoside diphosphate + a tRNA precursor with a 5' extension ⇌ a tRNA precursor with a 5' extension and a short 3' extension + phosphate  (intracellular)
   Genes: MetaCyc_GHGE_1859_MONOMER or MetaCyc_GHGE_2401_MONOMER

498. MNXR24313_i, EC 3.1.26.12
   a polycistronic tRNA precursor ⇌ a tRNA precursor with a 5' extension and a short 3' extension + a polycistronic tRNA precursor  (intracellular)
   Genes: MetaCyc_GHGE_1729_MONOMER or MetaCyc_GHGE_1806_MONOMER

499. MNXR37998_i, EC 3.1.13.1
   a tRNA precursor with a 5' extension and a long 3' trailer ⇌ a tRNA precursor with a 5' extension and a short 3' extension + a nucleoside monophosphate  (intracellular)
   Genes: MetaCyc_GHGE_1729_MONOMER

500. MNXR36848_i, EC 3.1.13.1
   a nucleoside monophosphate ⇌ RNase II degradation substrate mRNA  (intracellular)
   Genes: MetaCyc_GHGE_1729_MONOMER

501. RXN0-7023
   RNase R degradation substrate RNA: + H2O ⇌ a nucleoside monophosphate + a diribonucleotide:  (intracellular)
   Genes: MetaCyc_GHGE_1699_MONOMER or MetaCyc_GHGE_1701_MONOMER

502. MNXR36846_i, EC 3.1.11.2
   DNA ⇌ DNA + a nucleoside monophosphate  (intracellular)
   Genes: MetaCyc_GHGE_2055_MONOMER

503. MNXR37948_i, EC 3.1.11.-
   DNA ⇌ a nucleoside monophosphate  (intracellular)
   Genes: MetaCyc_GHGE_1627_MONOMER

504. MNXR36856_i, EC 3.1.21.3
   ATP + DNA ⇌ ADP + a double stranded DNA with 5'-terminal phosphate + phosphate  (intracellular)
   Genes: MetaCyc_GHGE_2265_MONOMER or MetaCyc_GHGE_2266_MONOMER or MetaCyc_GHGE_2351_MONOMER

505. MNXR61647_i, EC 3.1.21.7
   H2O + DNA ⇌ a 5'-phospho terminated DNA + a 3'-hydroxy terminated DNA  (intracellular)
   Genes: MetaCyc_GHGE_815_MONOMER

506. MNXR24306_i, EC 3.1.26.12
   a polycistronic tRNA precursor ⇌ a polycistronic tRNA precursor + a tRNA precursor with a 5' extension and a long 3' trailer  (intracellular)
   Genes: MetaCyc_GHGE_1729_MONOMER or MetaCyc_GHGE_1806_MONOMER

507. MNXR63596_i, EC 1.8.4.11
   thioredoxin + a protein-L-methionine-(S)-S-oxide ⇌ thioredoxin disulfide + H2O + L-methionine zwitterion  (intracellular)
   Genes: MetaCyc_GHGE_1440_MONOMER or MetaCyc_GHGE_2293_MONOMER

508. MNXR61744_i, EC 3.4.11.18
   H2O + a protein with N-terminal methionine ⇌ L-methionine zwitterion + a peptide  (intracellular)
   Genes: MetaCyc_GHGE_515_MONOMER or MetaCyc_GHGE_1539_MONOMER

509. MNXR61474_i, EC 1.8.4.12
   thioredoxin + a protein-L-methionine-(R)-S-oxide ⇌ thioredoxin disulfide + H2O + L-methionine zwitterion  (intracellular)
   Genes: MetaCyc_GHGE_1440_MONOMER or MetaCyc_GHGE_2293_MONOMER

510. MNXR63944_i, EC 2.8.1.-
   H(+) + thioredoxin disulfide + HSO(3)(-) + hydrogen sulfide ⇌ thioredoxin + trioxidosulfanidosulfate(1-)  (intracellular)
   Genes: MetaCyc_GHGE_620_MONOMER or MetaCyc_GHGE_1302_MONOMER or MetaCyc_GHGE_2128_MONOMER

511. MNXR64198_i
   thioredoxin ⇌ thioredoxin disulfide + 2 e(-)  (intracellular)

512. 2'-Deoxyribonucleoside diphosphate:oxidized-thioredoxin 2'-oxidoreductase, EC 1.17.4.1
   thioredoxin + ribonucleoside diphosphate ⇌ thioredoxin disulfide + H2O + 2'-deoxyribonucleoside diphosphate  (intracellular)
   Genes: MetaCyc_GHGE_1873_MONOMER or MetaCyc_GHGE_1875_MONOMER or MetaCyc_GHGE_1950_MONOMER
   KEGG R04294

513. MNXR61806_i, EC 3.4.24.32, 3.5.1.28
   H2O + peptidoglycan ⇌ N-acetylmuramate + a peptide  (intracellular)
   Genes: MetaCyc_GHGE_184_MONOMER

514. MNXR61742_i, EC 3.4.11.15, 3.4.11.20, 3.4.11.21, 3.4.11.3, 3.4.11.6, 3.4.18.1, 3.4.21.-, 3.4.21.1, 3.4.21.10, 3.4.21.100, 3.4.21.102, 3.4.21.103, 3.4.21.106, 3.4.21.107, 3.4.21.108, 3.4.21.109, 3.4.21.112, 3.4.21.117, 3.4.21.118, 3.4.21.12, 3.4.21.19, 3.4.21.2, 3.4.21.20, 3.4.21.25, 3.4.21.26, 3.4.21.3, 3.4.21.34, 3.4.21.35, 3.4.21.36, 3.4.21.37, 3.4.21.39, 3.4.21.4, 3.4.21.48, 3.4.21.49, 3.4.21.50, 3.4.21.53, 3.4.21.57, 3.4.21.59, 3.4.21.61, 3.4.21.62, 3.4.21.63, 3.4.21.64, 3.4.21.65, 3.4.21.66, 3.4.21.67, 3.4.21.70, 3.4.21.71, 3.4.21.76, 3.4.21.78, 3.4.21.79, 3.4.21.80, 3.4.21.81, 3.4.21.82, 3.4.21.90, 3.4.21.91, 3.4.21.92, 3.4.21.93, 3.4.21.94, 3.4.21.96, 3.4.21.97, 3.4.21.99, 3.4.22.1, 3.4.22.10, 3.4.22.15, 3.4.22.16, 3.4.22.2, 3.4.22.25, 3.4.22.27, 3.4.22.3, 3.4.22.30, 3.4.22.31, 3.4.22.32, 3.4.22.33, 3.4.22.34, 3.4.22.35, 3.4.22.37, 3.4.22.38, 3.4.22.39, 3.4.22.41, 3.4.22.42, 3.4.22.43, 3.4.22.44, 3.4.22.46, 3.4.22.47, 3.4.22.48, 3.4.22.50, 3.4.22.51, 3.4.22.52, 3.4.22.6, 3.4.22.67, 3.4.22.7, 3.4.22.8, 3.4.23.1, 3.4.23.12, 3.4.23.16, 3.4.23.18, 3.4.23.19, 3.4.23.2, 3.4.23.20, 3.4.23.21, 3.4.23.22, 3.4.23.23, 3.4.23.24, 3.4.23.25, 3.4.23.26, 3.4.23.28, 3.4.23.29, 3.4.23.3, 3.4.23.30, 3.4.23.31, 3.4.23.32, 3.4.23.34, 3.4.23.40, 3.4.23.41, 3.4.23.42, 3.4.23.44, 3.4.23.47, 3.4.23.49, 3.4.23.5, 3.4.24.1, 3.4.24.11, 3.4.24.12, 3.4.24.15, 3.4.24.17, 3.4.24.18, 3.4.24.20, 3.4.24.21, 3.4.24.22, 3.4.24.23, 3.4.24.24, 3.4.24.25, 3.4.24.26, 3.4.24.27, 3.4.24.28, 3.4.24.29, 3.4.24.30, 3.4.24.31, 3.4.24.33, 3.4.24.34, 3.4.24.35, 3.4.24.36, 3.4.24.37, 3.4.24.38, 3.4.24.39, 3.4.24.40, 3.4.24.41, 3.4.24.42, 3.4.24.43, 3.4.24.44, 3.4.24.45, 3.4.24.46, 3.4.24.47, 3.4.24.48, 3.4.24.49, 3.4.24.50, 3.4.24.51, 3.4.24.52, 3.4.24.53, 3.4.24.54, 3.4.24.6, 3.4.24.60, 3.4.24.61, 3.4.24.62, 3.4.24.63, 3.4.24.65, 3.4.24.66, 3.4.24.67, 3.4.24.69, 3.4.24.72, 3.4.24.73, 3.4.24.74, 3.4.24.78, 3.4.24.81, 3.4.24.83, 3.4.24.85, 3.4.25.1, 5.3.4.1
   protein polypeptide chain ⇌ a peptide  (intracellular)
   Genes: MetaCyc_GHGE_119_MONOMER or MetaCyc_GHGE_273_MONOMER or MetaCyc_GHGE_312_MONOMER or MetaCyc_GHGE_705_MONOMER or MetaCyc_GHGE_798_MONOMER or MetaCyc_GHGE_902_MONOMER or MetaCyc_GHGE_325_MONOMER

515. MNXR61786_i, EC 3.4.21.89
   H2O + a peptide with a leader sequence ⇌ a leader sequence + a peptide  (intracellular)
   Genes: MetaCyc_GHGE_1559_MONOMER

516. MNXR61739_i, EC 3.4.11.1, 3.4.11.14, 3.4.11.16, 3.4.11.9, 3.4.16.5, 3.4.17.1, 3.4.17.18, 3.4.17.19
   H2O + a peptide ⇌ an L-amino acid + a peptide  (intracellular)
   Genes: MetaCyc_GHGE_1279_MONOMER or MetaCyc_GHGE_1675_MONOMER or MetaCyc_GHGE_1824_MONOMER

517. MNXR61741_i, EC 3.4.11.-, 3.4.11.13, 3.4.11.22, 3.4.11.23
   H2O + protein polypeptide chain ⇌ an L-amino acid + a peptide  (intracellular)
   Genes: MetaCyc_GHGE_1279_MONOMER or MetaCyc_GHGE_1824_MONOMER

518. MNXR61807_i, EC 3.4.24.-, 3.4.24.55, 3.4.24.76, 3.4.24.77
   H2O + protein polypeptide chain ⇌ a peptide  (intracellular)
   Genes: MetaCyc_GHGE_312_MONOMER or MetaCyc_GHGE_705_MONOMER or MetaCyc_GHGE_902_MONOMER

519. MNXR61747_i, EC 3.4.11.5
   L-proline + a peptide ⇌ a L-prolyl peptide + H2O  (intracellular)
   Genes: MetaCyc_GHGE_1773_MONOMER

520. MNXR61756_i, EC 3.4.14.2, 3.4.14.4, 3.4.15.1, 3.4.15.4, 3.4.15.5
   H2O + oligopeptide ⇌ a peptide + dipeptide  (intracellular)
   Genes: MetaCyc_GHGE_1757_MONOMER

521. MNXR61809_i, EC 3.4.24.57
   H2O + a O-sialoglycoprotein ⇌ a peptide  (intracellular)
   Genes: MetaCyc_GHGE_547_MONOMER

522. MNXR61783_i, EC 3.4.21.83, 3.4.24.16, 3.4.24.70
   oligopeptide ⇌ a peptide  (intracellular)
   Genes: MetaCyc_GHGE_312_MONOMER or MetaCyc_GHGE_705_MONOMER or MetaCyc_GHGE_902_MONOMER or MetaCyc_GHGE_1954_MONOMER

523. MNXR55516_i, EC 1.1.5.3, 1.1.99.5
   Ubiquinone-8 + sn-glycerol 3-phosphate(2-) ⇌ ubiquinol-8 + glycerone phosphate  (intracellular)
   Genes: MetaCyc_GHGE_2270_MONOMER

524. MNXR49865_i, EC 1.1.5.3
   glycerone phosphate + an electron-transfer-related quinol ⇌ an electron-transfer-related quinone + sn-glycerol 3-phosphate(2-)  (intracellular)
   Genes: MetaCyc_GHGE_2270_MONOMER

525. MNXR63856_i
   sn-glycerol 1-phosphate(2-) + a diacylglycerol prolipoprotein ⇌ a prolipoprotein + sn-glycerol 3-phosphate(2-)  (intracellular)
   Genes: MetaCyc_GHGE_1593_MONOMER

526. MNXR62024_i, EC 1.3.8.-
   H(+) + isobutyryl-CoA + FAD ⇌ H(+) + FADH2 + methylacrylyl-CoA  (intracellular)

527. MNXR62029_i, EC 4.2.1.17
   H2O + methylacrylyl-CoA ⇌ 3-hydroxy-2-methylpropanoyl-CoA(4-)  (intracellular)
   Genes: MetaCyc_GHGE_753_MONOMER or MetaCyc_GHGE_827_MONOMER

528. 3-Hydroxy-2-methylpropanoyl-CoA hydrolase, EC 3.1.2.4
   H(+) + CoA + 3-hydroxy-2-isobutyrate ⇌ 3-hydroxy-2-methylpropanoyl-CoA(4-) + H2O  (intracellular)
   Genes: MetaCyc_GHGE_827_MONOMER
   KEGG R03352

529. MNXR24365_i
   H2O + dATP + an oxidized flavodoxin ⇌ ATP + a reduced flavodoxin  (intracellular)

530. MNXR21687_i, EC 2.4.2.1
   5'-deoxy-5'-fluoroadenosine + phosphate ⇌ 5-fluoro-5-deoxy-D-ribose-1-phosphate + adenine  (intracellular)
   Genes: MetaCyc_GHGE_231_MONOMER

531. MNXR62456_i, EC 2.6.1.-
   H(+) + an aminated amine donor + 3-[(1S)-cyclohex-3-en-1-yl)]-2-oxopropanoate ⇌ L-3-cyclohex-2'-enylalanine + a deaminated amine donor  (intracellular)

532. MNXR63637_i, EC 2.6.1.-
   H(+) + an aminated amine donor + vanillin ⇌ vanillylamine + a deaminated amine donor  (intracellular)
   Genes: MetaCyc_GHGE_143_MONOMER

533. MNXR22557_i
   pyruvate + hydroxylamine ⇌ H2O + pyruvate oxime  (intracellular)

534. MNXR61854_i, EC 4.1.3.3
   pyruvate + N-acetyl-alpha-D-mannosamine ⇌ N-acetylneuraminate  (intracellular)

535. MNXR22505_i, EC 4.3.2.1
   L-canavanine + fumarate(2-) ⇌ canavaninosuccinate  (intracellular)
   Genes: MetaCyc_GHGE_1202_MONOMER

536. MNXR22800_i
   2 a biotinylated [BCCP monomer] ⇌ a biotinylated [BCCP dimer]  (intracellular)

537. O3-Acetyl-L-serine acetate-lyase (adding hydrogen sulfide), EC 2.5.1.47
   2 H(+) + acetate + L-selenocysteine zwitterion ⇌ H(+) + O-acetyl-L-serine zwitterion + hydrogen selenide  (intracellular)
   Genes: MetaCyc_GHGE_1901_MONOMER
   KEGG R03601

538. MNXR21031_i
   (5-hydroxyindol-3-yl)acetaldehyde + L-cysteine zwitterion ⇌ 5-hydroxyindole thiazolidine carboxylate + H2O  (intracellular)

539. MNXR23192_i
   H(+) + HSO(3)(-) ⇌ HSO(3)(-)  (intracellular)

540. R09093
   (6R)-5,10-methylenetetrahydrofolate + H2O ⇌ formaldehyde + (6S)-5,6,7,8-tetrahydrofolate  (intracellular)
   KEGG R09093

541. methanol:hydrogen-peroxide oxidoreductase, EC 1.11.1.21, 1.11.1.6, 1.11.1.7
   2 H2O + formaldehyde ⇌ methanol + hydrogen peroxide  (intracellular)
   Genes: CDC7B_0234
   KEGG R00602

542. MNXR62026_i, EC 2.1.2.9
   (6S)-5,6,7,8-tetrahydrofolate + N-formylmethionyl-tRNA(fMet) ⇌ 10-formyltetrahydrofolate(2-) + L-methionyl-tRNA(fMet)  (intracellular)
   Genes: MetaCyc_GHGE_1352_MONOMER

543. citrate hydroxymutase, EC 4.2.1.3
   isocitrate(3-) ⇌ citrate  (intracellular)
   Genes: CDC7B_1278
   KEGG R01324

544. 3-isopropylmalate dehydratase, EC 4.2.1.33
   (2S)-2-isopropylmalate(2-) ⇌ (2R,3S)-3-isopropylmalate(2-)  (intracellular)
   Genes: CDC7B_1049 or CDC7B_1050 or MetaCyc_GHGE_1077_MONOMER or MetaCyc_GHGE_1078_MONOMER
   KEGG R10170

545. MNXR20822_i, EC 2.3.1.-
   a (R)-3-hydroxycerotoyl-[acp] ⇌ a trans-hexacos-2-enoyl-[acp] + H2O  (intracellular)

546. MNXR2316_i, EC 6.3.3.2
   (6R)-5,10-methenyltetrahydrofolate + ADP + phosphate ⇌ (6S)-5-formyltetrahydrofolate(2-) + ATP  (intracellular)

547. MNXR24228_i, EC 3.5.1.28
   GlcNAc-1,6-anhMurNAc-L-Ala-γ-D-Glu-DAP-D-Ala + H2O ⇌ N-acetyl-β-D-glucosamine(anhydrous)-N-acetylmuramate + L-alanyl-gamma-D-glutamyl-meso-diaminopimelate-D-alanine  (intracellular)
   Genes: MetaCyc_GHGE_184_MONOMER

548. MNXR24139_i, EC 3.2.2.23
   an AP(apurinic or apyrimidinic) site created by glycosylic bond cleavage ⇌ a damaged DNA (purine or pyrimidine)  (intracellular)
   Genes: MetaCyc_GHGE_1575_MONOMER

549. MNXR56429_i, EC 3.1.3.3
   H(+) + serine zwitterion + phosphate ⇌ H(+) + O-phosphonatooxyserine(2-) + H2O  (intracellular)
   Genes: MetaCyc_GHGE_1871_MONOMER

550. MNXR24216_i, EC 3.2.2.20
   3-methyladenine + a DNA containing a purinic site ⇌ a DNA with alkylated adenine + H2O  (intracellular)
   Genes: MetaCyc_GHGE_102_MONOMER

551. MNXR20792_i
   (S)-4,5-dihydroxypentane-2,3-dione ⇌ (2S,4S)-2-methyl-2,4-dihydroxydihydrofuran-3-one  (intracellular)

552. MNXR20794_i
   H2O + (2S,4S)-2-methyl-2,4-dihydroxydihydrofuran-3-one ⇌ (2S,4S)-2-methyl-2,3,3,4-tetrahydroxytetrahydrofuran  (intracellular)

553. MNXR63002_i
   2-Hydroxy-2,4-pentadienoate ⇌ (3Z)-2-oxopent-3-enoate  (intracellular)

554. MNXR24096_i, EC 1.14.13.105
   H(+) + 3-isopropenyl-6-oxoheptanoate ⇌ 7-hydroxy-4-isopropenyl-7-methyloxepan-2-one  (intracellular)

555. MNXR62124_i
   (S)-4,5-dihydroxypentane-2,3-dione ⇌ (2R,4S)-2-methyl-2,4-dihydroxydihydrofuran-3-one  (intracellular)

556. MNXR62125_i
   H2O + (2R,4S)-2-methyl-2,4-dihydroxydihydrofuran-3-one ⇌ (2R,4S)-2-methyltetrahydrofuran-2,3,3,4-tetrol  (intracellular)

557. MNXR63184_i
   2-acylglycerol ⇌ a monoacylglycerol  (intracellular)

558. MNXR62778_i
   H(+) + H2O + N-methylmyosmine ⇌ H(+) + pseudooxynicotine  (intracellular)

559. RXN-14006
   S-methyl-5-thio-D-ribulose 1-phosphate(2-) ⇌ 1-methylthio-xylulose 5-phosphate: C6H11O7PS  (intracellular)

560. MNXR61838_i, EC 5.99.1.3
   ATP + double-stranded DNA ⇌ a negatively supercoiled DNA + ADP + phosphate  (intracellular)
   Genes: MetaCyc_GHGE_5_MONOMER or MetaCyc_GHGE_9_MONOMER

561. MNXR20040_i, EC 5.99.1.2
   a negatively supercoiled DNA ⇌ a relaxed DNA  (intracellular)
   Genes: MetaCyc_GHGE_292_MONOMER

562. MNXR62773_i
   4 H(+) + Blue pigment ⇌ 2 6,3-dihydroxy-2-pyridinone  (intracellular)

563. MNXR62775_i
   H2O + 6,3-dihydroxy-2-pyridinone ⇌ 2-oxoglutaramate  (intracellular)

564. MNXR62774_i
   H(+) + 6,3-dihydroxy-2-pyridinone ⇌ 6,3-dihydroxy-2-pyridinone  (intracellular)

565. MNXR21669_i, EC 4.2.1.-
   H2O + 5-chloro-4-hydroxy-2-oxopentanoate ⇌ 5-chloro-5-deoxy-D-ribonate  (intracellular)
   Genes: MetaCyc_GHGE_1041_MONOMER

566. MNXR21666_i
   H(+) + 5-chloro-5-deoxy-D-ribonate ⇌ 5-chloro-5-deoxy-D-ribono-γ-lactone + H2O  (intracellular)

567. MNXR63871_i
   ADP + single-stranded DNA + phosphate ⇌ a supercoiled duplex DNA + ATP  (intracellular)
   Genes: MetaCyc_GHGE_689_MONOMER or MetaCyc_GHGE_735_MONOMER or MetaCyc_GHGE_778_MONOMER or MetaCyc_GHGE_953_MONOMER or MetaCyc_GHGE_1086_MONOMER or MetaCyc_GHGE_1184_MONOMER or MetaCyc_GHGE_1268_MONOMER or MetaCyc_GHGE_1465_MONOMER or MetaCyc_GHGE_1867_MONOMER or MetaCyc_GHGE_2323_MONOMER

568. MNXR62102_i, EC 2.5.1.17
   ATP + cob(I)yrinate a,c-diamide ⇌ adenosylcob(III)yrinate a,c-diamide + triphosphate(4-)  (intracellular)
   Genes: MetaCyc_GHGE_1532_MONOMER

569. MNXR22478_i, EC 3.2.1.1
   starch + H2O ⇌ a large-branched glucan  (intracellular)
   Genes: MetaCyc_GHGE_23_MONOMER or MetaCyc_GHGE_1009_MONOMER

570. MNXR62032_i, EC 5.1.99.1
   (S)-methylmalonyl-CoA ⇌ (R)-methylmalonyl-CoA  (intracellular)
   Genes: MetaCyc_GHGE_1000_MONOMER

571. MNXR24544_i, EC 2.3.1.-
   a (R)-3-hydroxylignoceroyl-[acp] ⇌ a trans-tetracos-2-enoyl-[acp] + H2O  (intracellular)

572. MNXR24494_i, EC 2.3.1.-
   a (R)-3-hydroxyarachidoyl-[acp] ⇌ a trans-eicos-2-enoyl-[acp] + H2O  (intracellular)

573. MNXR48354_i, EC 5.4.99.12
   a tRNA pseudouridine38-40 ⇌ a tRNA uridine38-40  (intracellular)
   Genes: MetaCyc_GHGE_524_MONOMER or MetaCyc_GHGE_1515_MONOMER

574. MNXR20373_i, EC 2.7.1.6
   H(+) + alpha-D-galactose 1-phosphate(2-) + ADP ⇌ ATP + alpha-D-galactose  (intracellular)
   Genes: MetaCyc_GHGE_952_MONOMER

575. MNXR8754_i, EC 5.1.3.3, 5.1.3.-
   beta-D-galactose ⇌ alpha-D-galactose  (intracellular)
   Genes: MetaCyc_GHGE_948_MONOMER

576. MNXR58968_i, EC 2.4.1.-, 2.4.1.266
   H(+) + 2-O-(alpha-D-glucopyranosyl)-3-O-phospho-D-glycerate + UDP ⇌ 3-phospho-D-glycerate + UDP-D-glucose(2-)  (intracellular)
   Genes: MetaCyc_GHGE_922_MONOMER

577. MNXR36657_i, EC 2.4.1.266
   H(+) + 2-O-(alpha-D-glucopyranosyl)-3-O-phospho-D-glycerate + ribonucleoside diphosphate ⇌ 3-phospho-D-glycerate + an NDP-α-D-glucose  (intracellular)
   Genes: MetaCyc_GHGE_922_MONOMER

578. MNXR63367_i, EC 2.4.1.11
   a glucosylated glycogenin + UDP ⇌ a glucosylated glycogenin + UDP-D-glucose(2-)  (intracellular)
   Genes: MetaCyc_GHGE_928_MONOMER

579. MNXR62552_i, EC 2.4.1.173
   H(+) + 3-O-β-D-glucosyl-β-sitosterol + UDP ⇌ sitosterol + UDP-D-glucose(2-)  (intracellular)
   Genes: MetaCyc_GHGE_2108_MONOMER

580. MNXR62550_i, EC 2.4.1.173
   H(+) + 3-O-β-D-glucosyl-brassicasterol + UDP ⇌ brassicasterol + UDP-D-glucose(2-)  (intracellular)
   Genes: MetaCyc_GHGE_2108_MONOMER

581. MNXR64185_i, EC 2.4.1.173
   H(+) + an O-glucosylsterol + UDP ⇌ UDP-D-glucose(2-) + sterol  (intracellular)
   Genes: MetaCyc_GHGE_2108_MONOMER

582. MNXR58176_i, EC 2.4.1.173
   H(+) + stigmasterol 3-O-β-D-glucoside + UDP ⇌ UDP-D-glucose(2-) + phytosterol  (intracellular)
   Genes: MetaCyc_GHGE_2108_MONOMER

583. MNXR62549_i, EC 2.4.1.173
   H(+) + UDP + solasodine 3-O-β-D-glucopyranoside ⇌ UDP-D-glucose(2-) + solasodine  (intracellular)

584. MNXR62551_i, EC 2.4.1.173
   H(+) + UDP + cholesteryl beta-D-glucoside ⇌ cholesterol + UDP-D-glucose(2-)  (intracellular)
   Genes: MetaCyc_GHGE_2108_MONOMER

585. MNXR24194_i, EC 5.99.1.-
   a DNA segment ⇌ a DNA segment in reverse orientation  (intracellular)
   Genes: MetaCyc_GHGE_1494_MONOMER

586. MNXR19906_i, EC 3.4.21.88
   cleaved repressor LexA ⇌ repressor LexA  (intracellular)
   Genes: MetaCyc_GHGE_1473_MONOMER

587. MNXR62606_i, EC 3.1.1.29
   H2O + Asn-tRNA(Asn) ⇌ 2 H(+) + L-asparagine zwitterion + tRNA(Asn)  (intracellular)
   Genes: MetaCyc_GHGE_834_MONOMER or MetaCyc_GHGE_836_MONOMER

588. MNXR61873_i, EC 3.1.1.29
   H2O + N-substituted aminoacyl-tRNA ⇌ an N-substituted amino acid + polynucleotide  (intracellular)
   Genes: MetaCyc_GHGE_834_MONOMER or MetaCyc_GHGE_836_MONOMER

589. MNXR21330_i, EC 4.2.1.17
   H2O + 4-coumaroyl-CoA ⇌ 3-(4-hydroxyphenyl)-3-hydroxy-propionyl-CoA  (intracellular)
   Genes: MetaCyc_GHGE_753_MONOMER or MetaCyc_GHGE_827_MONOMER

590. MNXR63918_i, EC 3.1.2.-
   H2O + 3-trans,5-cis-tetradecadienoyl-CoA ⇌ H(+) + CoA + 3-trans,5-cis-tetradecadienoate  (intracellular)
   Genes: MetaCyc_GHGE_1403_MONOMER

591. MNXR19655_i, EC 3.1.22.4
   DNA combined with exogenous DNA to form a recombinational junction ⇌ resolution of recombinational junction formation of two intact strands  (intracellular)
   Genes: MetaCyc_GHGE_1401_MONOMER

592. MNXR9339_i, EC 3.1.3.73
   H2O + adenosylcobalamin 5'-phosphate ⇌ adenosylcobalamin + phosphate  (intracellular)

593. MNXR49336_i, EC 5.2.1.8
   peptidylproline (ω = 180) ⇌ peptidylproline (ω = 0)  (intracellular)
   Genes: MetaCyc_GHGE_28_MONOMER or MetaCyc_GHGE_750_MONOMER or MetaCyc_GHGE_1391_MONOMER

594. MNXR5372_i, EC 2.7.1.17
   H(+) + D-xylulose 5-phosphate(2-) + ADP ⇌ ATP + D-xylulose  (intracellular)
   Genes: MetaCyc_GHGE_1775_MONOMER

595. MNXR32942_i, EC 5.3.1.5
   aldehydo-D-xylose ⇌ D-xylulose  (intracellular)

596. MNXR61732_i, EC 3.2.1.96
   H2O + a glycopeptide-D-mannosyl-N4-(N-acetyl-D-glucosaminyl)2-asparagine ⇌ a glycopeptide-D-mannosyl-N4-N-acetyl-D-glucosamine + N-acetyl-D-glucosamine-asparagine  (intracellular)
   Genes: MetaCyc_GHGE_2227_MONOMER

597. MNXR63919_i
   3-trans,5-cis-tetradecadienoyl-CoA ⇌ 2-trans,5-cis-tetradecadienoyl-CoA  (intracellular)

598. MNXR24269_i
   H2O + 2-trans,5-cis-tetradecadienoyl-CoA ⇌ 3-hydroxy-5-cis-tetradecenoyl-CoA  (intracellular)
   Genes: MetaCyc_GHGE_753_MONOMER or MetaCyc_GHGE_827_MONOMER

599. MNXR24324_i, EC 3.1.13.1
   AMP + RNase II substrate with no poly-A tail ⇌ RNase II poly-A substrate mRNA  (intracellular)
   Genes: MetaCyc_GHGE_1729_MONOMER

600. MNXR63873_i, EC 2.7.7.-
   single-stranded DNA ⇌ a short RNA Segment  (intracellular)
   Genes: MetaCyc_GHGE_1727_MONOMER

601. MNXR62348_i, EC 3.4.16.4
   a peptidoglycan dimer (meso-diaminopimelate containing) + 2 H2O ⇌ a peptidoglycan with D,D cross-links (meso-diaminopimelate containing) + 2 D-alanine zwitterion + Undecaprenyl diphosphate  (intracellular)
   Genes: MetaCyc_GHGE_606_MONOMER

602. MNXR62356_i, EC 3.4.16.-
   H(+) + a peptidoglycan tetramer with L,D cross-links (L-lys-D-Asn-L-Lys) + 4 D-alanine zwitterion + Undecaprenyl diphosphate ⇌ 2 a peptidoglycan dimer (tetrapeptide) + 3 H2O  (intracellular)

603. UDP-N-acetylmuramoyl-L-alanyl-D-glutamyl-6-carboxy-L-lysyl-D-alanyl-D-alanine carboxypeptidase, EC 3.4.17.8
   D-alanine zwitterion + UDP-N-acetylmuramoyl-L-alanyl-D-glutamyl-meso-2,6-diaminoheptanedioate-D-alanine(4-) ⇌ UDP-N-acetylmuramoyl-L-alanyl-D-glutamyl-6-carboxy-L-lysyl-D-alanyl-D-alanine + H2O  (intracellular)
   Genes: MetaCyc_GHGE_606_MONOMER
   KEGG R08850

604. MNXR62269_i, EC 2.7.8.-
   UDP-N-acetylmuramoyl-L-alanyl-D-glutamyl-6-carboxy-L-lysyl-D-alanyl-D-alanine + trans,octacis-decaprenyl phosphate ⇌ N-acetylmuramoyl-pentapeptide-diphospho-decaprenol + UMP(2-)  (intracellular)
   Genes: MetaCyc_GHGE_1639_MONOMER

605. MNXR62270_i, EC 2.4.1.227
   H(+) + N-acetylglucosamine--N-acetylmuramyl-(pentapeptide) pyrophosphoryl-decaprenol + UDP ⇌ N-acetylmuramoyl-pentapeptide-diphospho-decaprenol + UDP-N-acetyl-alpha-D-glucosamine(2-)  (intracellular)
   Genes: MetaCyc_GHGE_1636_MONOMER

606. MNXR62354_i, EC 2.4.1.227
   H(+) + N-acetylmuramoyl-L-alanyl-D-glutamyl-L-lysyl-D-alanine-diphosphoundecaprenyl-N-acetylglucosamine + UDP ⇌ N-acetylmuramoyl-L-alanyl-γ-D-glutamyl-L-lysyl- D-alanyl-diphosphoundecaprenol + UDP-N-acetyl-alpha-D-glucosamine(2-)  (intracellular)
   Genes: MetaCyc_GHGE_1636_MONOMER

607. MNXR37391_i, EC 2.7.8.13
   ditrans,octacis-undecaprenyl phosphate + UDP-N-acetylmuramoyl-L-alanyl-γ-D-glutamyl-L-lysyl-D-alanine ⇌ N-acetylmuramoyl-L-alanyl-γ-D-glutamyl-L-lysyl- D-alanyl-diphosphoundecaprenol + UMP(2-)  (intracellular)
   Genes: MetaCyc_GHGE_1639_MONOMER

608. MNXR36198_i, EC 2.7.8.13
   UDP-N-acetylmuramoyl-L-alanyl-gamma-D-glutamyl-L-lysyl-D-alanyl-D-alanine(3-) + ditrans,octacis-undecaprenyl phosphate ⇌ undecaprenyldiphosphonato-N-acetylmuramoyl-L-alanyl-D-gamma-glutamyl-L-lysyl-D-alanyl-D-alanine + UMP(2-)  (intracellular)
   Genes: MetaCyc_GHGE_1639_MONOMER

609. MNXR62278_i, EC 3.4.16.4
   H(+) + a peptidoglycan with D,D cross-link (S. aureus) + 4 D-alanine zwitterion + Undecaprenyl diphosphate ⇌ 2 a peptidoglycan dimer (S. aureus) + 3 H2O  (intracellular)
   Genes: MetaCyc_GHGE_606_MONOMER

610. MNXR62358_i, EC 3.4.16.4
   H(+) + a peptidoglycan with D,D cross-link (E. faecium) + 4 D-alanine zwitterion + Undecaprenyl diphosphate ⇌ 2 a peptidoglycan dimer (E. faeciums) + 3 H2O  (intracellular)
   Genes: MetaCyc_GHGE_606_MONOMER

611. MNXR35070_i, EC 3.4.17.14
   D-alanine zwitterion + UDP-N-acetylmuramoyl-L-alanyl-γ-D-glutamyl-L-lysyl-D-alanine ⇌ UDP-N-acetylmuramoyl-L-alanyl-gamma-D-glutamyl-L-lysyl-D-alanyl-D-alanine(3-) + H2O  (intracellular)
   Genes: MetaCyc_GHGE_606_MONOMER

612. MNXR26369_i, EC 6.3.2.10
   H(+) + UDP-N-acetylmuramoyl-L-alanyl-gamma-D-glutamyl-L-lysyl-D-alanyl-D-alanine(3-) + ADP + phosphate ⇌ ATP + D-alanyl-D-alanine + UDP-N-acetylmuramoyl-L-alanyl-D-gamma-glutamyl-L-lysine(3-)  (intracellular)
   Genes: MetaCyc_GHGE_1640_MONOMER

613. MNXR19851_i, EC 3.4.16.4
   D-alanine zwitterion + a N-acetylglucosamine--N-acetylmuramyl-(tetrapeptide) pyrophosphoryl-undecaprenol ⇌ a lipid II + H2O  (intracellular)
   Genes: MetaCyc_GHGE_606_MONOMER or MetaCyc_GHGE_2025_MONOMER

614. MNXR21182_i
   4 H2O + 2 a peptidoglycan dimer (mycobacteria) ⇌ H(+) + a peptidoglycan with D,D cross-links (mycobacteria) + 4 D-alanine zwitterion + ω, mono-trans,octa-cis-decaprenyl diphosphate  (intracellular)
   Genes: MetaCyc_GHGE_264_MONOMER

615. MNXR21372_i, EC 2.4.1.-
   H(+) + ω, mono-trans,octa-cis-decaprenyl diphosphate + a peptidoglycan dimer (mycobacteria) ⇌ 2 N-acetylglucosamine--N-acetylmuramyl-(pentapeptide) pyrophosphoryl-decaprenol  (intracellular)
   Genes: MetaCyc_GHGE_264_MONOMER

616. MNXR21181_i
   4 H2O + 2 a peptidoglycan dimer (mycobacteria) ⇌ H(+) + a peptidoglycan with L,D cross-links (mycobacteria) + 4 D-alanine zwitterion + ω, mono-trans,octa-cis-decaprenyl diphosphate  (intracellular)
   Genes: MetaCyc_GHGE_1842_MONOMER

617. MNXR61525_i, EC 2.4.1.129
   undecaprenyldiphosphonato-N-acetyl-(N-acetylglucosaminyl)muramoyl-L-alanyl-gamma-D-glutamyl-L-lysyl-D-alanyl-D-alanine + peptidoglycan ⇌ peptidoglycan + Undecaprenyl diphosphate  (intracellular)
   Genes: MetaCyc_GHGE_2329_MONOMER

618. MNXR63920_i, EC 2.4.1.129
   H(+) + a peptidoglycan dimer (meso-diaminopimelate containing) + Undecaprenyl diphosphate ⇌ 2 N-acetylmuramoyl-L-alanyl-D-glutamyl-meso-2,6-diaminopimelyl-D-alanyl-D-alanine-diphosphoundecaprenyl-N-acetylglucosamine  (intracellular)
   Genes: MetaCyc_GHGE_1642_MONOMER

619. MNXR11325_i, EC 2.7.8.26
   H(+) + GMP(3-) + adenosylcobalamin 5'-phosphate ⇌ adenosylcobinamide-GDP + alpha-ribazole 5'-phosphate(2-)  (intracellular)
   Genes: MetaCyc_GHGE_1673_MONOMER

620. ATP:protein phosphotransferase, EC 2.7.1.13, 2.7.11.1, 2.7.11.10, 2.7.11.11, 2.7.11.12, 2.7.11.13, 2.7.11.17, 2.7.11.21, 2.7.11.22, 2.7.11.24, 2.7.11.25, 2.7.11.30, 2.7.11.8, 2.7.11.9, 2.7.12.1, 2.7.12.2
   ATP + protein polypeptide chain ⇌ a phosphoprotein + ADP  (intracellular)
   Genes: MetaCyc_GHGE_46_MONOMER or MetaCyc_GHGE_47_MONOMER or MetaCyc_GHGE_1654_MONOMER or MetaCyc_GHGE_2061_MONOMER
   KEGG R00162

621. MNXR63326_i
   H2O + 1D-myo-inositol (2) monophosphate ⇌ myo-inositol + phosphate  (intracellular)

622. MNXR62244_i, EC 3.1.3.25
   myo-inositol + phosphate ⇌ 1D-myo-inositol (5)-monophosphate + H2O  (intracellular)
   Genes: MetaCyc_GHGE_769_MONOMER or MetaCyc_GHGE_1450_MONOMER or MetaCyc_GHGE_1598_MONOMER

623. MNXR58022_i, EC 3.1.3.25
   H2O + 1D-myo-inositol 6-phosphate(2-) ⇌ myo-inositol + phosphate  (intracellular)
   Genes: MetaCyc_GHGE_769_MONOMER or MetaCyc_GHGE_1450_MONOMER or MetaCyc_GHGE_1598_MONOMER

624. MNXR37344_i, EC 3.1.3.25
   H2O + myo-inositol monophosphate ⇌ myo-inositol + phosphate  (intracellular)
   Genes: MetaCyc_GHGE_769_MONOMER or MetaCyc_GHGE_1450_MONOMER or MetaCyc_GHGE_1598_MONOMER

625. MNXR62226_i, EC 4.1.2.25
   glycolaldehyde + 2-amino-6-(hydroxymethyl)-7,8-dihydropteridin-4-ol ⇌ 7,8-dihydromonapterin  (intracellular)
   Genes: MetaCyc_GHGE_2018_MONOMER

626. MNXR61623_i, EC 2.8.3.9
   acetoacetate + butanoyl-CoA ⇌ butyrate + acetoacetyl-CoA  (intracellular)

627. MNXR20028_i, EC 4.2.99.18
   a 3'-terminal unsaturated sugar + a 5'-phosphopolynucleotide ⇌ a DNA containing abasic site  (intracellular)
   Genes: MetaCyc_GHGE_270_MONOMER

628. BIOMASS_REACTION
   glycine + L-tyrosine zwitterion + L-aspartate(1-) + L-lysinium(1+) + L-threonine zwitterion + L-isoleucine zwitterion + L-leucine zwitterion + L-valine zwitterion + L-argininium(1+) + L-asparagine zwitterion + glutamate(1-) + L-glutamine zwitterion + L-proline + L-histidine zwitterion + L-alanine zwitterion + L-serine + L-cysteine zwitterion + L-methionine zwitterion + L-phenylalanine + L-tryptophan zwitterion + AMP + GMP(3-) + CMP + UMP(2-) + dAMP + dGMP(2-) + dCMP(2-) + dTMP + glycogen + ATP → ADP + phosphate + biomass  (biomass)

629. MNXR19557_i, EC 2.7.1.63
   beta-D-glucose + long chain polyphosphate ⇌ beta-D-glucose 6-phosphate(2-) + long chain polyphosphate  (intracellular)
   Genes: MetaCyc_GHGE_1451_MONOMER

630. MNXR20341_i, EC 3.6.1.11
   H2O + long chain polyphosphate ⇌ long chain polyphosphate + phosphate  (intracellular)
   Genes: MetaCyc_GHGE_857_MONOMER

631. MNXR20651_i, EC 2.7.4.1
   ATP + long chain polyphosphate ⇌ long chain polyphosphate + ADP  (intracellular)
   Genes: MetaCyc_GHGE_2034_MONOMER

632. MNXR19827_i, EC 3.4.11.-, 3.4.11.2, 3.4.21.-
   polypeptide ⇌ 2 polypeptide  (intracellular)
   Genes: MetaCyc_GHGE_273_MONOMER or MetaCyc_GHGE_798_MONOMER